Bacillus_subtilis_subsp._subtilis_str._168_SEED_model (yw595/SEED): Methionine Salvage
Organism: Bacillus subtilis subsp. subtilis str. 168
7 reactions and 7 genes.

reaction | equation | compartment | EC | gene rule | PMID
rxn05105: 2,3-diketo-5-methylthiopentyl-1-phosphate enolase | H+ + 2-Hydroxy-3-keto-5-methylthiopentenyl-1-phosphate -> 2,3-diketo5-methylthio-1-phosphopentane | cytosol | 3.1.3.77 | peg.1361 | -
rxn05106: 2-hydroxy-3-keto-5-methylthiopentenyl-1-phosphate phophatase | H2O + 2-Hydroxy-3-keto-5-methylthiopentenyl-1-phosphate -> Phosphate + H+ + 1,2-dihydroxy-3-keto-5-methylthiopentene | cytosol | 3.1.3.77 | peg.1362 | -
rxn05092: 1,2-dihydroxy-5-(methylthio)pent-1-en-3-one:oxygen oxidoreductase | O2 + 1,2-dihydroxy-3-keto-5-methylthiopentene -> Formate + H+ + 4-methylthio 2-oxobutyrate | cytosol | 1.13.11.54 | peg.1364 | -
rxn05108: 2-keto-4-methylthiobutyrate transamination | L-Glutamate + 4-methylthio 2-oxobutyrate <-> 2-Oxoglutarate + L-Methionine | cytosol | 2.6.1.5 | peg.1360 | -
rxn02894: ATP:S5-methyl-5-thio-D-ribose 1-phosphotransferase | ATP + 5-Methylthio-D-ribose <-> ADP + methylthioribose-1-phosphate | cytosol | 2.7.1.100 | peg.1358 | -
rxn03057: 5-Methylthio-5-deoxy-D-ribose-1-phosphate ketol-isomerase | methylthioribose-1-phosphate <-> methylthioribulose-1-phosphate | cytosol | 5.3.1.23 | peg.1357 | -
rxn05104: S-Methyl-5-thio-D-ribulose-1-phosphate hydro-lyase | methylthioribulose-1-phosphate -> H2O + 2,3-diketo5-methylthio-1-phosphopentane | cytosol | 4.2.1.109 | peg.1363 | -

Genes: peg.1364, peg.1361, peg.1360, peg.1362, peg.1358, peg.1363, peg.1357